One subsystem of iCN718 strain model 470.3349, a genome-scale metabolic model of Acinetobacter baumannii strain 470.3349: 4 reactions and 16 genes.

reaction | equation | compartment | EC | gene rule | PMID
Acetyl-CoA carboxylase | Acetyl-CoA + ATP C10H12N5O13P3 + Bicarbonate -> ADP C10H12N5O10P2 + H+ + Malonyl CoA C24H33N7O19P3S + Phosphate | cytosol | 6.4.1.2 | (ABAYE0614 or ABAYE1537 or ABAYE1538 or ABAYE3153) and (ABAYE1537 or ABAYE2291 or ABAYE2438) | -
Malonyl-CoA-ACP transacylase | Acyl carrier protein + Malonyl CoA C24H33N7O19P3S -> CoA + Malonyl-[acyl-carrier protein] | cytosol | 2.3.1.-, 2.3.1.0, 2.3.1.39 | ABAYE2227 or ABAYE2993 | -
Acetyl-CoA ACP transacylase | Acyl carrier protein + Acetyl-CoA -> Acetyl-ACP + CoA | cytosol | 2.3.1.-, 2.3.1.179, 2.3.1.180 | ABAYE2562 | -
PPACO | Acyl carrier protein + Propanoyl-CoA -> CoA + Propanoyl-ACP | cytosol | - | ABAYE1514 or ABAYE1706 or ABAYE2246 or (ABAYE2992 and ABAYE3250 and ABAYE2951 and ABAYE2562 and ABAYE1586) | -

Subsystem: Fatty acid biosynthesis